Fig3A_workspace (cristalzucsd/Achromobacter_xylosoxidans): TCA cycle
Organism: Achromobacter
3 reactions and 5 genes.
The model file names no subsystems; reactions are grouped by the subsystem or pathway that their identifiers have in BiGG, VMH, KEGG or MetaCyc, so a group may be only a fragment of its pathway.

1. Pyruvate carboxylase (R_PC), EC 6.4.1.1
   ATP + Bicarbonate + Pyruvate → ADP + H+ + Oxaloacetate + Phosphate  (cytosol)
   Genes: G_fig_222_273_peg_239

2. Pyruvate dehydrogenase (dihydrolipoamide dehydrogenase) reversible (R_PDHcr), EC 1.8.1.4
   Dihydrolipoamide + NAD+ → H+ + Lipoamide + NADH  (cytosol)
   Genes: G_fig_222_273_peg_1500 or G_fig_222_273_peg_3266 or G_fig_222_273_peg_5587

3. Oxoglutarate dehydrogenase (lipoamide) (R_AKGDa), EC 1.2.4.2
   2-Oxoglutarate + H+ + Lipoamide ⇌ CO2 + S Succinyldihydrolipoamide  (cytosol)
   Genes: G_fig_222_273_peg_1498

Genes: G_fig_222_273_peg_1498, G_fig_222_273_peg_239, G_fig_222_273_peg_1500, G_fig_222_273_peg_3266, G_fig_222_273_peg_5587